Lactobacillus taiwanensis strain 103n (Tjmoutinho/Lactobacillus): Vitamin B6 metabolism
Organism: Lactobacillus taiwanensis
5 reactions and 2 genes.
The model file names no subsystems; reactions are grouped by the subsystem or pathway that their identifiers have in BiGG, VMH, KEGG or MetaCyc, so a group may be only a fragment of its pathway.

reaction | equation | compartment | EC | gene rule | PMID
D-erythrose 4-phosphate:NAD+ oxidoreductase | H2O + NAD + D-Erythrose4-phosphate => NADH + 2 H+ + 4-Phosphoerythronate | cytosol | 1.2.1.72 | 508451_._24_._peg_._1401 | -
ATP:pyridoxal 5'-phosphotransferase | ATP + Pyridoxal <=> ADP + Pyridoxal phosphate + H+ | cytosol | 2.7.1.35 | 508451_._24_._peg_._300 | -
ATP:pyridoxine 5'-phosphotransferase | ATP + Pyridoxol <=> ADP + H+ + Pyridoxine phosphate | cytosol | 2.7.1.-, 2.7.1.35 | 508451_._24_._peg_._300 | -
ATP:pyridoxal 5'-phosphotransferase | ATP + PM <=> ADP + H+ + Pyridoxamine phosphate | cytosol | 2.7.1.35 | 508451_._24_._peg_._300 | -
Pyridoxal 5-phosphate synthase | L-Glutamine + Glyceraldehyde3-phosphate + D-Ribulose5-phosphate => 3 H2O + Phosphate + Pyridoxal phosphate + L-Glutamate + H+ | cytosol | - | - | -

Genes: 508451_._24_._peg_._1401, 508451_._24_._peg_._300